Pathway: Metabolic pathways - Rhizobium binxianense (part 7 of 7)
KEGG pathway rbin01100
Organism: Rhizobium binxianense (Prokaryotes > Bacteria > Alphaproteobacteria > Rhizobium)
The steps and any description are KEGG's general ones. This genome's genes are matched to them by orthology.

Further reactions:
  Lactosylceramide sulfate <=> Gangliotriaosylceramide-II3 sulfate. Gangliotriaosylceramide-II3 sulfate + H2O <=> Lactosylceramide sulfate + N-Acetyl-D-galactosamine (R12963, EC 3.2.1.52). Catalysed by hexosaminidase: PO860_17860.
  Glutathione <=> Cys-Gly. Glutathione + H2O <=> Cys-Gly + L-Glutamate (R00494, EC 3.4.19.13). Catalysed by gamma-glutamyltranspeptidase / glutathione hydrolase: ggt (PO860_17005), PO860_19510.
  Cys-Gly <=> Glycine + L-Cysteine. Cys-Gly + H2O <=> L-Cysteine + Glycine (R00899, EC 3.4.11.1, 3.4.11.2, 3.4.13.-). Catalysed by leucyl aminopeptidase: PO860_05520, PO860_21405; aminopeptidase N: pepN (PO860_04745); dipeptidase D: PO860_12890.
  Glutathione <=> (5-L-Glutamyl)-L-amino acid. Glutathione + L-Amino acid <=> Cys-Gly + (5-L-Glutamyl)-L-amino acid (R01262, EC 2.3.2.2). Catalysed by gamma-glutamyltranspeptidase / glutathione hydrolase: ggt, PO860_19510.
  Glutathione <=> R-S-Glutathione. RX + Glutathione <=> Halide + R-S-Glutathione (R03522, EC 2.5.1.18). Catalysed by glutathione S-transferase: PO860_00640, PO860_03835, PO860_03855, PO860_03905, PO860_04215, PO860_04580, PO860_05620, PO860_10060, PO860_10590, PO860_19745, PO860_21780, PO860_21935, PO860_22105.
  R-S-Glutathione <=> R-S-Cysteinylglycine. R-S-Glutathione + H2O <=> R-S-Cysteinylglycine + L-Glutamate (R03916, EC 2.3.2.2). Catalysed by gamma-glutamyltranspeptidase / glutathione hydrolase: ggt, PO860_19510.
  R-S-Cysteinylglycine <=> S-Substituted L-cysteine. R-S-Cysteinylglycine + H2O <=> S-Substituted L-cysteine + Glycine (R04951, EC 3.4.11.1, 3.4.11.2, 3.4.13.-). Catalysed by leucyl aminopeptidase: PO860_05520, PO860_21405; aminopeptidase N: pepN; dipeptidase D: PO860_12890.
  Glutathione disulfide <=> Glutathione. 2 Glutathione + NADP+ <=> Glutathione disulfide + NADPH + H+ (R00115, EC 1.8.1.7). Catalysed by glutathione reductase (NADPH): gor (PO860_10310).
  Glutathione <=> 5-Oxoproline + Cys-Gly. Glutathione <=> Cys-Gly + 5-Oxoproline (R11861, EC 4.3.2.7). Catalysed by glutathione-specific gamma-glutamylcyclotransferase: PO860_18565.
  Glutathione disulfide <=> Glutathione. Hydrogen peroxide + 2 Glutathione <=> Glutathione disulfide + 2 H2O (R00274, EC 1.11.1.9). Catalysed by glutathione peroxidase: PO860_06195.
  Glutathione disulfide <=> Glutathione. 2 Glutathione + ROOH <=> Glutathione disulfide + H2O + ROH (R12578, EC 1.11.1.27). Catalysed by glutaredoxin/glutathione-dependent peroxiredoxin: PO860_03080.
  L-Fucose <=> L-Fucono-1,5-lactone. L-Fucose + NAD+ <=> L-Fucono-1,5-lactone + NADH + H+ (R08926, EC 1.1.1.122). Catalysed by D-threo-aldose 1-dehydrogenase: PO860_00760, PO860_12990, PO860_13010.
  Nitroalkane <=> Nitrite. Ethylnitronate + Oxygen + Reduced FMN <=> Acetaldehyde + Nitrite + FMN + H2O (R00025, EC 1.13.12.16). Catalysed by nitronate monooxygenase: PO860_00820.
  Peptide <=> L-Proline. Peptide + H2O <=> L-Proline + Peptide (R00135, EC 3.4.11.5). Catalysed by proline iminopeptidase: pip (PO860_05360), pip (PO860_09480).
  4-Hydroxy-2-oxoglutarate <=> Glyoxylate. 4-Hydroxy-2-oxoglutarate <=> Pyruvate + Glyoxylate (R00470, EC 4.1.3.42). Catalysed by 2-dehydro-3-deoxyphosphogluconate aldolase / (4S)-4-hydroxy-2-oxoglutarate aldolase: PO860_17595.
  ITP <=> IMP. ITP + H2O <=> IMP + Diphosphate (R00720, EC 3.6.1.66). Catalysed by XTP/dITP diphosphohydrolase: rdgB; nucleoside triphosphate diphosphatase: mazG.
  ITP <=> IDP. ATP + IDP <=> ADP + ITP (R00722, EC 2.7.4.6). Catalysed by nucleoside-diphosphate kinase: ndk.
  Ethanol <=> Acetaldehyde. Ethanol + NADP+ <=> Acetaldehyde + NADPH + H+ (R00746, EC 1.1.1.2). Catalysed by alcohol dehydrogenase (NADP+): PO860_12590.
  Ethanol <=> Acetaldehyde. Ethanol + NAD+ <=> Acetaldehyde + NADH + H+ (R00754, EC 1.1.1.1). Catalysed by S-(hydroxymethyl)glutathione dehydrogenase / alcohol dehydrogenase: PO860_09580; alcohol dehydrogenase, propanol-preferring: PO860_04115.
  Mannitol <=> D-Fructose. Mannitol + NAD+ <=> D-Fructose + NADH + H+ (R00868, EC 1.1.1.67). Catalysed by mannitol 2-dehydrogenase: PO860_17820.
  D-Sorbitol <=> D-Fructose. D-Sorbitol + NAD+ <=> D-Fructose + NADH + H+ (R00875, EC 1.1.1.-). Catalysed by galactitol 2-dehydrogenase / sorbitol dehydrogenase: PO860_01330, PO860_01355.
  D-Ribose <=> D-Ribose 5-phosphate. ATP + D-Ribose <=> ADP + D-Ribose 5-phosphate (R01051, EC 2.7.1.15). Catalysed by ribokinase: PO860_00275.
  O-Acetyl-L-homoserine <=> L-Homocysteine. O-Acetyl-L-homoserine + Hydrogen sulfide <=> L-Homocysteine + Acetate (R01287, EC 2.5.1.49). Catalysed by O-acetylhomoserine (thiol)-lyase: PO860_06100.
  Acyl-[acyl-carrier protein] <=> trans-2,3-Dehydroacyl-[acyl-carrier protein]. Acyl-[acyl-carrier protein] + NADP+ <=> trans-2,3-Dehydroacyl-[acyl-carrier protein] + NADPH + H+ (R01404, EC 1.3.1.10). Catalysed by enoyl-[acyl-carrier protein] reductase I: fabI.
  1,4-beta-D-Xylan <=> D-Xylose. D-Xylose + 1,4-beta-D-Xylan <=> 1,4-beta-D-Xylan + H2O (R01433, EC 3.2.1.37). Catalysed by xylan 1,4-beta-xylosidase: PO860_10755.
  D-Xylonate <=> 2-Dehydro-3-deoxy-D-xylonate. D-Xylonate <=> 2-Dehydro-3-deoxy-D-xylonate + H2O (R02429, EC 4.2.1.82). Catalysed by xylonate dehydratase: PO860_15985.
  D-Xylose <=> D-Xylulose (R01432, EC 5.3.1.5). Catalysed by xylose isomerase: xylA.
  Cob(I)alamin <=> Cobamide coenzyme. ATP + Cob(I)alamin <=> Triphosphate + Cobamide coenzyme (R01492, EC 2.5.1.17). Catalysed by cob(I)alamin adenosyltransferase: PO860_18480; cob(I)alamin adenosyltransferase: cobO.
  Deoxycytidine <=> dCMP. dCMP + H2O <=> Deoxycytidine + Orthophosphate (R01664, EC 3.1.3.5, 3.1.3.89). Catalysed by 5'/3'-nucleotidase: surE; 5'-nucleotidase: PO860_05260; 5'-nucleotidase / UDP-sugar diphosphatase: PO860_17125.
  Pyridoxal <=> Pyridoxine. Pyridoxine + NADP+ <=> Pyridoxal + NADPH + H+ (R01708, EC 1.1.1.65). Catalysed by pyridoxine 4-dehydrogenase: PO860_00495.
  Pyridoxal <=> Pyridoxamine. Pyridoxamine + H2O + Oxygen <=> Pyridoxal + Ammonia + Hydrogen peroxide (R01710, EC 1.4.3.5). Catalysed by pyridoxamine 5'-phosphate oxidase: PO860_00450, pdxH.
  Pyridoxal <=> Pyridoxine. Pyridoxine + Oxygen <=> Pyridoxal + Hydrogen peroxide (R01711, EC 1.4.3.5). Catalysed by pyridoxamine 5'-phosphate oxidase: PO860_00450, pdxH.
  (R)-S-Lactoylglutathione <=> (R)-Lactate. (R)-S-Lactoylglutathione + H2O <=> Glutathione + (R)-Lactate (R01736, EC 3.1.2.6). Catalysed by hydroxyacylglutathione hydrolase: PO860_14305, gloB (PO860_18595).
  O-Acetyl-L-homoserine <=> L-Homoserine. Acetyl-CoA + L-Homoserine <=> CoA + O-Acetyl-L-homoserine (R01776, EC 2.3.1.31). Catalysed by homoserine O-succinyltransferase/O-acetyltransferase: metA.
  Quinate <=> 3-Dehydroquinate. Quinate + NAD+ <=> 3-Dehydroquinate + NADH + H+ (R01872, EC 1.1.1.24). Catalysed by quinate/shikimate dehydrogenase (NAD+): PO860_09910.
  Quinate <=> 3-Dehydroquinate. Quinate + PQQ <=> PQQH2 + 3-Dehydroquinate (R01873, EC 1.1.5.8). Catalysed by quinate dehydrogenase (quinone): PO860_16240.
  D-Glucosamine <=> D-Glucosamine 6-phosphate. ATP + D-Glucosamine <=> ADP + D-Glucosamine 6-phosphate (R01961, EC 2.7.1.8). Catalysed by glucosamine kinase: PO860_13730.
  O-Acetyl-L-homoserine <=> L-Homocysteine. O-Acetyl-L-homoserine + Thiosulfate + Thioredoxin + H+ <=> L-Homocysteine + Sulfite + Thioredoxin disulfide + Acetate (R02026). Catalysed by O-acetylhomoserine (thiol)-lyase: PO860_06100.
  N-Methylhistamine <=> Methylimidazole acetaldehyde. N-Methylhistamine + H2O + Oxygen <=> Methylimidazole acetaldehyde + Ammonia + Hydrogen peroxide (R04674, EC 1.4.3.4). Catalysed by monoamine oxidase: PO860_07995.
  Mannitol <=> D-Mannitol 1-phosphate. D-Mannitol 1-phosphate + H2O <=> Mannitol + Orthophosphate (R02167, EC 3.1.3.22). Catalysed by mannitol-1-/sugar-/sorbitol-6-phosphatase: PO860_05895, PO860_07240.
  Nicotinamide-beta-riboside <=> Nicotinamide. Nicotinamide-beta-riboside + Orthophosphate <=> Nicotinamide + alpha-D-Ribose 1-phosphate (R02294, EC 2.4.2.1). Catalysed by purine-nucleoside phosphorylase: PO860_21300.
  Nicotinamide-beta-riboside <=> Nicotinamide D-ribonucleotide. Nicotinamide D-ribonucleotide + H2O <=> Nicotinamide-beta-riboside + Orthophosphate (R02323, EC 3.1.3.5). Catalysed by 5'/3'-nucleotidase: surE; 5'-nucleotidase / UDP-sugar diphosphatase: PO860_17125.
  Nicotinamide D-ribonucleotide <=> NAD+. NAD+ + H2O <=> AMP + Nicotinamide D-ribonucleotide (R00103, EC 3.6.1.22, 3.6.1.9). Catalysed by NAD+ diphosphatase: nudC; nucleoside triphosphate diphosphatase: mazG.
  Nicotinamide D-ribonucleotide <=> NAD+. ATP + Nicotinamide D-ribonucleotide <=> Diphosphate + NAD+ (R00137, EC 2.7.7.18). Catalysed by nicotinate-nucleotide adenylyltransferase: PO860_19985.
  Nicotinamide D-ribonucleotide <=> Nicotinate D-ribonucleotide. Nicotinamide D-ribonucleotide + H2O <=> Nicotinate D-ribonucleotide + Ammonia (R02322, EC 3.5.1.42). Catalysed by nicotinamide-nucleotide amidase: PO860_08440.
  2,4-Diketo-3-deoxy-L-fuconate <=> (S)-Lactate. 2,4-Diketo-3-deoxy-L-fuconate + H2O <=> (S)-Lactate + Pyruvate (R10691, EC 3.7.1.26). Catalysed by 2,4-didehydro-3-deoxy-L-rhamnonate hydrolase: PO860_20350.
  Deoxycytidine <=> Deoxyuridine. Deoxycytidine + H2O <=> Deoxyuridine + Ammonia (R02485, EC 3.5.4.5). Catalysed by cytidine deaminase: PO860_21295.
  Deoxyuridine <=> dUMP. ATP + Deoxyuridine <=> ADP + dUMP (R02099, EC 2.7.1.21). Catalysed by thymidine kinase: PO860_14685.
  Deoxyuridine <=> dUMP. dUMP + H2O <=> Deoxyuridine + Orthophosphate (R02102, EC 3.1.3.5, 3.1.3.89). Catalysed by 5'/3'-nucleotidase: surE; 5'-nucleotidase: PO860_05260; 5'-nucleotidase / UDP-sugar diphosphatase: PO860_17125.
  Deoxyuridine <=> Uracil. Deoxyuridine + Orthophosphate <=> Uracil + 2-Deoxy-D-ribose 1-phosphate (R02484, EC 2.4.2.4, 2.4.2.1). Catalysed by thymidine phosphorylase: deoA; purine-nucleoside phosphorylase: PO860_21300.
  (R)-Lactaldehyde <=> Methylglyoxal. (R)-Lactaldehyde + NAD+ <=> Methylglyoxal + NADH + H+ (R02527, EC 1.1.1.79). Catalysed by glyoxylate/hydroxypyruvate reductase: PO860_21235.
  (R)-S-Lactoylglutathione <=> Methylglyoxal. (R)-S-Lactoylglutathione <=> Glutathione + Methylglyoxal (R02530, EC 4.4.1.5). Catalysed by lactoylglutathione lyase: PO860_00695, gloA (PO860_07790), PO860_17610.
  beta-D-Fructose 6-phosphate <=> alpha-D-Glucose 6-phosphate. alpha-D-Glucose 6-phosphate <=> beta-D-Fructose 6-phosphate (R02740, EC 5.3.1.9). Catalysed by glucose-6-phosphate isomerase: pgi.
  2-Deoxy-D-ribose 1-phosphate <=> 2-Deoxy-D-ribose 5-phosphate (R02749, EC 5.4.2.7). Catalysed by phosphopentomutase: PO860_21330.
  2-Deoxy-D-ribose 5-phosphate <=> D-Glyceraldehyde 3-phosphate. 2-Deoxy-D-ribose 5-phosphate <=> D-Glyceraldehyde 3-phosphate + Acetaldehyde (R01066, EC 4.1.2.4). Catalysed by deoxyribose-phosphate aldolase: deoC (PO860_21305).
  2-Deoxy-D-ribose 5-phosphate <=> Deoxyribose. 2-Deoxy-D-ribose 5-phosphate + ADP <=> Deoxyribose + ATP (R02750, EC 2.7.1.15). Catalysed by ribokinase: PO860_00275.
  3-Oxoacyl-[acyl-carrier protein] <=> (3R)-3-Hydroxyacyl-[acyl-carrier protein]. (3R)-3-Hydroxyacyl-[acyl-carrier protein] + NADP+ <=> 3-Oxoacyl-[acyl-carrier protein] + NADPH + H+ (R02767, EC 1.1.1.100). Catalysed by 3-oxoacyl-[acyl-carrier protein] reductase: PO860_03525, PO860_04805, fabG, PO860_16015, PO860_18870.
  (3R)-3-Hydroxyacyl-[acyl-carrier protein] <=> trans-2,3-Dehydroacyl-[acyl-carrier protein]. (3R)-3-Hydroxyacyl-[acyl-carrier protein] <=> trans-2,3-Dehydroacyl-[acyl-carrier protein] + H2O (R10208, EC 4.2.1.59). Catalysed by 3-hydroxyacyl-[acyl-carrier protein] dehydratase / trans-2-decenoyl-[acyl-carrier protein] isomerase: fabA; 3-hydroxyacyl-[acyl-carrier-protein] dehydratase: fabZ, PO860_10885.
  UDP-N-acetylmuramoyl-L-alanine <=> UDP-N-acetylmuramoyl-L-alanyl-D-glutamate. ATP + UDP-N-acetylmuramoyl-L-alanine + D-Glutamate <=> ADP + Orthophosphate + UDP-N-acetylmuramoyl-L-alanyl-D-glutamate (R02783, EC 6.3.2.9). Catalysed by UDP-N-acetylmuramoylalanine--D-glutamate ligase: murD (PO860_13450).
  UDP-N-acetylmuramoyl-L-alanyl-gamma-D-glutamyl-L-lysine <=> UDPMurNAc(oyl-L-Ala-D-gamma-Glu-L-Lys-D-Ala-D-Ala). ATP + UDP-N-acetylmuramoyl-L-alanyl-gamma-D-glutamyl-L-lysine + D-Alanyl-D-alanine <=> ADP + Orthophosphate + UDPMurNAc(oyl-L-Ala-D-gamma-Glu-L-Lys-D-Ala-D-Ala) (R04573, EC 6.3.2.10). Catalysed by UDP-N-acetylmuramoyl-tripeptide--D-alanyl-D-alanine ligase: PO860_13460.
  UDPMurNAc(oyl-L-Ala-D-gamma-Glu-L-Lys-D-Ala-D-Ala) <=> MurAc(oyl-L-Ala-D-gamma-Glu-L-Lys-D-Ala-D-Ala)-diphospho-undecaprenol. UDPMurNAc(oyl-L-Ala-D-gamma-Glu-L-Lys-D-Ala-D-Ala) + di-trans,poly-cis-Undecaprenyl phosphate <=> UMP + MurAc(oyl-L-Ala-D-gamma-Glu-L-Lys-D-Ala-D-Ala)-diphospho-undecaprenol (R05629, EC 2.7.8.13). Catalysed by phospho-N-acetylmuramoyl-pentapeptide-transferase: mraY.
  MurAc(oyl-L-Ala-D-gamma-Glu-L-Lys-D-Ala-D-Ala)-diphospho-undecaprenol <=> Undecaprenyl-diphospho-N-acetylmuramoyl-(N-acetylglucosamine)-L-alanyl-gamma-D-glutamyl-L-lysyl-D-alanyl-D-alanine. MurAc(oyl-L-Ala-D-gamma-Glu-L-Lys-D-Ala-D-Ala)-diphospho-undecaprenol + UDP-N-acetyl-alpha-D-glucosamine <=> Undecaprenyl-diphospho-N-acetylmuramoyl-(N-acetylglucosamine)-L-alanyl-gamma-D-glutamyl-L-lysyl-D-alanyl-D-alanine + UDP (R05662, EC 2.4.1.227). Catalysed by UDP-N-acetylglucosamine--N-acetylmuramyl-(pentapeptide) pyrophosphoryl-undecaprenol N-acetylglucosamine transferase: murG.
  XTP <=> Xanthosine 5'-phosphate. XTP + H2O <=> Xanthosine 5'-phosphate + Diphosphate (R02720, EC 3.6.1.66). Catalysed by XTP/dITP diphosphohydrolase: rdgB.
  5-Hydroxyindoleacetaldehyde <=> Serotonin. Serotonin + H2O + Oxygen <=> 5-Hydroxyindoleacetaldehyde + Ammonia + Hydrogen peroxide (R02908, EC 1.4.3.4). Catalysed by monoamine oxidase: PO860_07995.
  Pantetheine <=> Pantetheine 4'-phosphate. ATP + Pantetheine <=> ADP + Pantetheine 4'-phosphate (R02971, EC 2.7.1.33). Catalysed by type I pantothenate kinase: coaA.
  UDP-N-acetylmuramoyl-L-alanine <=> UDP-N-acetylmuramate. ATP + UDP-N-acetylmuramate + L-Alanine <=> ADP + Orthophosphate + UDP-N-acetylmuramoyl-L-alanine (R03193, EC 6.3.2.8). Catalysed by UDP-N-acetylmuramate--alanine ligase: murC (PO860_13435).
  2',3'-Cyclic AMP <=> 3'-AMP. 2',3'-Cyclic AMP + H2O <=> 3'-AMP (R03537, EC 3.1.4.16). Catalysed by 2',3'-cyclic-nucleotide 2'-phosphodiesterase / 3'-nucleotidase: PO860_07140; 2',3'-cyclic-nucleotide 2'-phosphodiesterase: PO860_16645.
  3'-AMP <=> Adenosine. 3'-AMP + H2O <=> Adenosine + Orthophosphate (R01562, EC 3.1.3.6). Catalysed by 2',3'-cyclic-nucleotide 2'-phosphodiesterase / 3'-nucleotidase: PO860_07140; 5'/3'-nucleotidase: surE.
  2',3'-Cyclic UMP <=> 3'-UMP. 2',3'-Cyclic UMP + H2O <=> 3'-UMP (R03538, EC 3.1.4.16). Catalysed by 2',3'-cyclic-nucleotide 2'-phosphodiesterase / 3'-nucleotidase: PO860_07140; 2',3'-cyclic-nucleotide 2'-phosphodiesterase: PO860_16645.
  3'-UMP <=> Uridine. 3'-UMP + H2O <=> Uridine + Orthophosphate (R01877, EC 3.1.3.6). Catalysed by 2',3'-cyclic-nucleotide 2'-phosphodiesterase / 3'-nucleotidase: PO860_07140; 5'/3'-nucleotidase: surE.
  Carbamate <=> Carbamoyl phosphate. ATP + Carbamate <=> ADP + Carbamoyl phosphate (R01395, EC 6.3.5.5). Catalysed by carbamoyl-phosphate synthase large subunit: carB; carbamoyl-phosphate synthase small subunit: carA.
  L-Selenocysteine <=> L-Alanine + Hydrogen selenide. L-Selenocysteine + Reduced acceptor <=> Hydrogen selenide + L-Alanine + Acceptor (R03599, EC 4.4.1.16). Catalysed by cysteine desulfurase / selenocysteine lyase: PO860_09700.
  Aminoacetone <=> Methylglyoxal. Aminoacetone + H2O + Oxygen <=> Methylglyoxal + Ammonia + Hydrogen peroxide (R02529, EC 1.4.3.4). Catalysed by monoamine oxidase: PO860_07995.
  Phylloquinone <=> Phylloquinol. Phylloquinone + NADH + H+ <=> Phylloquinol + NAD+ (R03816, EC 1.6.5.2). Catalysed by NAD(P)H dehydrogenase (quinone): wrbA; NAD(P)H dehydrogenase (quinone): PO860_12645.
  Glutaminyl-tRNA <=> L-Glutamyl-tRNA(Gln). Glutaminyl-tRNA + L-Glutamate + Orthophosphate + ADP <=> L-Glutamyl-tRNA(Gln) + L-Glutamine + ATP + H2O (R03905, EC 6.3.5.7). Catalysed by aspartyl-tRNA(Asn)/glutamyl-tRNA(Gln) amidotransferase subunit A: gatA (PO860_07640), PO860_21420; aspartyl-tRNA(Asn)/glutamyl-tRNA(Gln) amidotransferase subunit B: gatB (PO860_07670); aspartyl-tRNA(Asn)/glutamyl-tRNA(Gln) amidotransferase subunit C: gatC (PO860_07635).
  2',3'-Cyclic CMP <=> 3'-CMP. 2',3'-Cyclic CMP + H2O <=> 3'-CMP (R03929, EC 3.1.4.16). Catalysed by 2',3'-cyclic-nucleotide 2'-phosphodiesterase / 3'-nucleotidase: PO860_07140; 2',3'-cyclic-nucleotide 2'-phosphodiesterase: PO860_16645.
  3'-CMP <=> Cytidine. 3'-CMP + H2O <=> Cytidine + Orthophosphate (R02370, EC 3.1.3.6). Catalysed by 2',3'-cyclic-nucleotide 2'-phosphodiesterase / 3'-nucleotidase: PO860_07140; 5'/3'-nucleotidase: surE.
  3-Hydroxyisovaleryl-CoA <=> 3-Methylcrotonyl-CoA. 3-Hydroxyisovaleryl-CoA <=> 3-Methylcrotonyl-CoA + H2O (R04137, EC 4.2.1.17). Catalysed by enoyl-CoA hydratase: PO860_22225; 3-hydroxyacyl-CoA dehydrogenase / enoyl-CoA hydratase / 3-hydroxybutyryl-CoA epimerase: PO860_01120.
  Globoside <=> alpha-D-Galactosyl-(1->4)-beta-D-galactosyl-(1->4)-beta-D-glucosyl-(1<->1)-ceramide. alpha-D-Galactosyl-(1->4)-beta-D-galactosyl-(1->4)-beta-D-glucosyl-(1<->1)-ceramide + N-Acetyl-D-galactosamine <=> Globoside + H2O (R04184, EC 3.2.1.52). Catalysed by hexosaminidase: PO860_17860.
  (2S,3S)-3-Hydroxy-2-methylbutanoyl-CoA <=> 2-Methylacetoacetyl-CoA. (2S,3S)-3-Hydroxy-2-methylbutanoyl-CoA + NAD+ <=> 2-Methylacetoacetyl-CoA + NADH + H+ (R04203, EC 1.1.1.35). Catalysed by 3-hydroxyacyl-CoA dehydrogenase / enoyl-CoA hydratase / 3-hydroxybutyryl-CoA epimerase: PO860_01120.
  (2S,3S)-3-Hydroxy-2-methylbutanoyl-CoA <=> 2-Methylbut-2-enoyl-CoA. (2S,3S)-3-Hydroxy-2-methylbutanoyl-CoA <=> 2-Methylbut-2-enoyl-CoA + H2O (R04204, EC 4.2.1.17). Catalysed by enoyl-CoA hydratase: PO860_22225; 3-hydroxyacyl-CoA dehydrogenase / enoyl-CoA hydratase / 3-hydroxybutyryl-CoA epimerase: PO860_01120.
  2-Methylbut-2-enoyl-CoA <=> (S)-2-Methylbutanoyl-CoA. (S)-2-Methylbutanoyl-CoA + Acceptor <=> 2-Methylbut-2-enoyl-CoA + Reduced acceptor (R03172, EC 1.3.8.7). Catalysed by acyl-CoA dehydrogenase: PO860_19590.
  N-Acetyl-D-galactosaminyl-(N-acetylneuraminyl)-D-galactosyl-D-glucosylceramide <=> GM3. N-Acetyl-D-galactosaminyl-(N-acetylneuraminyl)-D-galactosyl-D-glucosylceramide + H2O <=> GM3 + N-Acetyl-D-galactosamine (R04586, EC 3.2.1.52). Catalysed by hexosaminidase: PO860_17860.
  Phenylpropanoate <=> cis-3-(Carboxy-ethyl)-3,5-cyclo-hexadiene-1,2-diol. Phenylpropanoate + Oxygen + NADH + H+ <=> cis-3-(Carboxy-ethyl)-3,5-cyclo-hexadiene-1,2-diol + NAD+ (R06782, EC 1.14.12.19). Catalysed by 3-phenylpropionate/trans-cinnamate dioxygenase ferredoxin reductase component: PO860_05120, PO860_12020; 3-phenylpropionate/trans-cinnamate dioxygenase ferredoxin component: PO860_12015.
  5-Hydroxykynurenamine <=> 4,6-Dihydroxyquinoline. 5-Hydroxykynurenamine + H2O + Oxygen <=> 4,6-Dihydroxyquinoline + Ammonia + Hydrogen peroxide + H2O (R04908, EC 1.4.3.4). Catalysed by monoamine oxidase: PO860_07995.
  L-Selenocystathionine <=> Selenohomocysteine. L-Selenocystathionine + H2O <=> Selenohomocysteine + Ammonia + Pyruvate (R04941, EC 4.4.1.13). Catalysed by cysteine-S-conjugate beta-lyase: PO860_08180.
  Selenohomocysteine <=> L-Selenomethionine. Selenohomocysteine + 5-Methyltetrahydropteroyltri-L-glutamate <=> L-Selenomethionine + Tetrahydropteroyltri-L-glutamate (R09365, EC 2.1.1.13). Catalysed by 5-methyltetrahydrofolate--homocysteine methyltransferase: metH.
  L-Selenomethionine <=> Selenomethionyl-tRNA(Met). ATP + L-Selenomethionine + tRNA(Met) <=> AMP + Diphosphate + Selenomethionyl-tRNA(Met) (R04773, EC 6.1.1.10). Catalysed by methionyl-tRNA synthetase: metG (PO860_02875), metG (PO860_09220).
  GA2 <=> Lactosylceramide. GA2 + H2O <=> Lactosylceramide + N-Acetyl-D-galactosamine (R03492, EC 3.2.1.52). Catalysed by hexosaminidase: PO860_17860.
  2',3'-Cyclic GMP <=> Guanosine 3'-phosphate. 2',3'-Cyclic GMP + H2O <=> Guanosine 3'-phosphate (R05135, EC 3.1.4.16). Catalysed by 2',3'-cyclic-nucleotide 2'-phosphodiesterase / 3'-nucleotidase: PO860_07140; 2',3'-cyclic-nucleotide 2'-phosphodiesterase: PO860_16645.
  Guanosine 3'-phosphate <=> Guanosine. Guanosine 3'-phosphate + H2O <=> Guanosine + Orthophosphate (R02148, EC 3.1.3.6). Catalysed by 2',3'-cyclic-nucleotide 2'-phosphodiesterase / 3'-nucleotidase: PO860_07140; 5'/3'-nucleotidase: surE.
  trans-3-Chloroallyl aldehyde <=> trans-3-Chloro-2-propene-1-ol. trans-3-Chloro-2-propene-1-ol + NAD+ <=> trans-3-Chloroallyl aldehyde + NADH + H+ (R05233, EC 1.1.1.1). Catalysed by S-(hydroxymethyl)glutathione dehydrogenase / alcohol dehydrogenase: PO860_09580; alcohol dehydrogenase, propanol-preferring: PO860_04115.
  cis-3-Chloroallyl aldehyde <=> cis-3-Chloro-2-propene-1-ol. cis-3-Chloro-2-propene-1-ol + NAD+ <=> cis-3-Chloroallyl aldehyde + NADH + H+ (R05234, EC 1.1.1.1). Catalysed by S-(hydroxymethyl)glutathione dehydrogenase / alcohol dehydrogenase: PO860_09580; alcohol dehydrogenase, propanol-preferring: PO860_04115.
  Chloroacetic acid <=> Glycolate. Chloroacetic acid + H2O <=> Glycolate + Hydrochloric acid (R05287, EC 3.8.1.2, 3.8.1.3). Catalysed by 2-haloacid dehalogenase: PO860_12930; haloacetate dehalogenase: PO860_00560.
  2-Chloromaleylacetate <=> 2-Maleylacetate. 2-Chloromaleylacetate + NADH <=> 2-Maleylacetate + NAD+ + Cl- (R05355, EC 1.3.1.32). Catalysed by maleylacetate reductase: PO860_04730.
  4-Chlorocatechol <=> 5-Chloro-2-hydroxymuconic semialdehyde. 4-Chlorocatechol + Oxygen <=> 5-Chloro-2-hydroxymuconic semialdehyde (R05406, EC 1.13.11.2). Catalysed by catechol 2,3-dioxygenase: PO860_04265.
  L-Allothreonine <=> Glycine. L-Allothreonine <=> Glycine + Acetaldehyde (R06171, EC 4.1.2.48). Catalysed by threonine aldolase: PO860_17185.
  4-Fluorocatechol <=> 3-Fluoro-cis,cis-muconate. 4-Fluorocatechol + Oxygen <=> 3-Fluoro-cis,cis-muconate (R08115, EC 1.13.11.1). Catalysed by catechol 1,2-dioxygenase: PO860_09945.
  1D-chiro-Inositol <=> 1-Keto-D-chiro-inositol. 1D-chiro-Inositol + NAD+ <=> 1-Keto-D-chiro-inositol + NADH + H+ (R09951, EC 1.1.1.369). Catalysed by myo-inositol 2-dehydrogenase / D-chiro-inositol 1-dehydrogenase: PO860_02230, iolG.
  Linamarin <=> Acetone cyanohydrin. Linamarin + H2O <=> Acetone cyanohydrin + beta-D-Glucose (R10040, EC 3.2.1.21). Catalysed by beta-glucosidase: PO860_17625.
  Biotin sulfoxide <=> Biotin. Biotin sulfoxide + NADPH + H+ <=> Biotin + NADP+ + H2O (R10127, EC 1.-.-.-). Catalysed by biotin/methionine sulfoxide reductase: PO860_12045.
  (S)-2-Aminobutanoate <=> 2-Oxobutanoate. (S)-2-Aminobutanoate + 2-Oxoglutarate <=> 2-Oxobutanoate + L-Glutamate (R10991, EC 2.6.1.42). Catalysed by branched-chain amino acid aminotransferase: PO860_04120, PO860_12540.
  (S)-2-Aminobutanoate <=> gamma-L-Glutamyl-L-2-aminobutyrate. ATP + L-Glutamate + (S)-2-Aminobutanoate <=> ADP + Orthophosphate + gamma-L-Glutamyl-L-2-aminobutyrate (R10993, EC 6.3.2.2). Catalysed by glutamate---cysteine ligase: PO860_02265.
  gamma-L-Glutamyl-L-2-aminobutyrate <=> Ophthalmate. ATP + gamma-L-Glutamyl-L-2-aminobutyrate + Glycine <=> ADP + Orthophosphate + Ophthalmate (R10994, EC 6.3.2.3). Catalysed by glutathione synthase: gshB.
  H. pylori KDO2-lipid IVA <=> Stearoyl-KDO2-lipid IVA. Octadecanoyl-[acyl-carrier protein] + H. pylori KDO2-lipid IVA <=> Stearoyl-KDO2-lipid IVA + Acyl-carrier protein (R12193, EC 2.3.1.-). Catalysed by Kdo2-lipid IVA lauroyltransferase/acyltransferase: PO860_10865.
  Acyl-[acyl-carrier protein] <=> Acyl phosphate. Acyl-[acyl-carrier protein] + Orthophosphate <=> Acyl phosphate + Acyl-carrier protein (R12240, EC 2.3.1.274). Catalysed by phosphate acyltransferase: plsX (PO860_05835).
  Daidzin <=> Daidzein. Daidzin + H2O <=> Daidzein + beta-D-Glucose (R13051, EC 3.2.1.21). Catalysed by beta-glucosidase: PO860_17625.
  Acyl-[acyl-carrier protein] + Malonyl-[acyl-carrier protein] <=> 3-Oxoacyl-[acyl-carrier protein] + CO2 + Acyl-carrier protein (R02768, EC 2.3.1.179, 2.3.1.41). Catalysed by 3-oxoacyl-[acyl-carrier-protein] synthase I: fabB; 3-oxoacyl-[acyl-carrier-protein] synthase II: fabF, PO860_10875, PO860_10880.
  Magnesium protoporphyrin monomethyl ester + S-Adenosyl-L-methionine + H2O <=> 13(1)-Hydroxy-magnesium-protoporphyrin IX 13-monomethyl ester + 5'-Deoxyadenosine + L-Methionine (R06268, EC 1.21.98.3). Catalysed by anaerobic magnesium-protoporphyrin IX monomethyl ester cyclase: bchE (PO860_00345).
  13(1)-Hydroxy-magnesium-protoporphyrin IX 13-monomethyl ester + S-Adenosyl-L-methionine <=> 13(1)-Oxo-magnesium-protoporphyrin IX 13-monomethyl ester + 5'-Deoxyadenosine + L-Methionine (R06269, EC 1.21.98.3). Catalysed by anaerobic magnesium-protoporphyrin IX monomethyl ester cyclase: bchE.
  13(1)-Oxo-magnesium-protoporphyrin IX 13-monomethyl ester + S-Adenosyl-L-methionine <=> Divinylprotochlorophyllide + 5'-Deoxyadenosine + L-Methionine (R06270, EC 1.21.98.3). Catalysed by anaerobic magnesium-protoporphyrin IX monomethyl ester cyclase: bchE.

Other genes on the map:
  petA (PO860_14440): (GenBank) ubiquinol-cytochrome c reductase iron-sulfur subunit [K00411; EC 7.1.1.8]
  PO860_14435: cytochrome b N-terminal domain-containing protein [K00412]
  PO860_14430: cytochrome c1 [K00413]
  PO860_02595: F0F1 ATP synthase subunit A [K02108]
  PO860_02605: F0F1 ATP synthase subunit B [K02109]
  PO860_02610: F0F1 ATP synthase subunit B [K02109]
  PO860_02600: F0F1 ATP synthase subunit C [K02110]
  atpA (PO860_18935): (GenBank) F0F1 ATP synthase subunit alpha [K02111; EC 7.1.2.2, 7.2.2.1]
  atpD (PO860_18925): (GenBank) F0F1 ATP synthase subunit beta [K02112; EC 7.1.2.2, 7.2.2.1]
  PO860_18940: F0F1 ATP synthase subunit delta [K02113]
  PO860_18915: F0F1 ATP synthase subunit epsilon [K02114]
  PO860_18930: F0F1 ATP synthase subunit gamma [K02115]
  PO860_03020: cytochrome c oxidase assembly protein [K02258]
  ctaD (PO860_03005): (GenBank) cytochrome c oxidase subunit I [K02274; EC 7.1.1.9]
  ctaD (PO860_11900): (GenBank) cytochrome c oxidase subunit I [K02274; EC 7.1.1.9]
  coxB (PO860_03000): (GenBank) cytochrome c oxidase subunit II [K02275; EC 7.1.1.9]
  PO860_11905: cytochrome c oxidase subunit II [K02275; EC 7.1.1.9]
  PO860_03025: cytochrome c oxidase subunit 3 [K02276; EC 7.1.1.9]
  PO860_11890: heme-copper oxidase subunit III family protein [K02276; EC 7.1.1.9]
  PO860_11895: cytochrome c oxidase subunit 3 [K02276; EC 7.1.1.9]
  PO860_11885: cytochrome C oxidase subunit IV family protein [K02277; EC 7.1.1.9]
  PO860_00595: RbsD/FucU domain-containing protein [K02431; EC 5.1.3.29]
  PO860_00755: RbsD/FucU domain-containing protein [K02431; EC 5.1.3.29]
  PO860_13470: penicillin-binding protein 2 [K03587; EC 3.4.16.4]
  mtgA (PO860_19755): (GenBank) monofunctional biosynthetic peptidoglycan transglycosylase [K03814; EC 2.4.99.28]
  PO860_12600: NAD(P)/FAD-dependent oxidoreductase [K03885; EC 1.6.5.9]
  PO860_04430: PBP1A family penicillin-binding protein [K05366; EC 2.4.99.28, 3.4.16.4]
  PO860_06455: penicillin-binding protein 1A [K05366; EC 2.4.99.28, 3.4.16.4]
  PO860_21060: transglycosylase domain-containing protein [K05366; EC 2.4.99.28, 3.4.16.4]
  PO860_02970: D-alanyl-D-alanine carboxypeptidase [K07258; EC 3.4.16.4]
  PO860_09235: D-alanyl-D-alanine carboxypeptidase [K07258; EC 3.4.16.4]
  PO860_09495: SPOR domain-containing protein [K07258; EC 3.4.16.4]
  PO860_10180: D-alanyl-D-alanine carboxypeptidase [K07258; EC 3.4.16.4]
  PO860_11910: cytochrome c family protein [K08738]
  PO860_20985: cytochrome c family protein [K08738]
  PO860_04690: aminomethyl transferase family protein [K15066; EC 2.1.1.341]

Modules complete in this genome:
  Valine/isoleucine biosynthesis, pyruvate => valine / 2-oxobutanoate => isoleucine (M00019)
  Serine biosynthesis, glycerate-3P => serine (M00020)
  Cysteine biosynthesis, serine => cysteine (M00021)
  Shikimate pathway, phosphoenolpyruvate + erythrose-4P => chorismate (M00022)
  Tryptophan biosynthesis, chorismate => tryptophan (M00023)
  Tetrahydrofolate biosynthesis, GTP => THF (M00126)
  Histidine biosynthesis, PRPP => histidine (M00026)
  Ornithine biosynthesis, glutamate => ornithine (M00028)
  Pyrimidine degradation, uracil => beta-alanine, thymine => 3-aminoisobutanoate (M00046)
  De novo purine biosynthesis, PRPP + glutamine => IMP (M00048)
  Adenine ribonucleotide biosynthesis, IMP => ADP,ATP (M00049)
  Guanine ribonucleotide biosynthesis, IMP => GDP,GTP (M00050)
  Pyrimidine ribonucleotide biosynthesis, UMP => UDP/UTP,CDP/CTP (M00052)
  Polyamine biosynthesis, arginine => ornithine => putrescine (M00134)
  Deoxyribonucleotide biosynthesis, ADP/GDP/CDP/UDP => dATP/dGTP/dCTP/dUTP (M00053)
  beta-Oxidation, acyl-CoA synthesis (M00086)
  Glucuronate degradation, glucuronate => pyruvate + glyceraldehyde-3P (M00061)
  C1-unit interconversion, prokaryotes (M00140)
  NADH:quinone oxidoreductase, prokaryotes (M00144)
  Succinate dehydrogenase, prokaryotes (M00149)
  Citrate cycle, first carbon oxidation, oxaloacetate => 2-oxoglutarate (M00010)
  Citrate cycle, second carbon oxidation, 2-oxoglutarate => oxaloacetate (M00011)
  Glyoxylate cycle (M00012)
  Glycolysis, core module involving three-carbon compounds (M00002)
  Gluconeogenesis, oxaloacetate => fructose-6P (M00003)
  Pentose phosphate pathway (Pentose phosphate cycle) (M00004)
  PRPP biosynthesis, ribose-5P => PRPP (M00005)
  Pentose phosphate pathway, oxidative phase, glucose-6P => ribulose-5P (M00006)
  Glutathione biosynthesis, glutamate => glutathione (M00118)
  Pentose phosphate pathway, non-oxidative phase, fructose-6P => ribose-5P (M00007)
  Entner-Doudoroff pathway, glucose-6P => glyceraldehyde-3P + pyruvate (M00008)
  Citrate cycle (TCA cycle, Krebs cycle) (M00009)
  Proline biosynthesis, glutamate => proline (M00015)
  Lysine biosynthesis, succinyl-DAP pathway, aspartate => lysine (M00016)
  Threonine biosynthesis, aspartate => homoserine => threonine (M00018)
  Coenzyme A biosynthesis, pantothenate => CoA (M00120)
  Cytochrome bc1 complex respiratory unit (M00151)
  Cytochrome c oxidase, prokaryotes (M00155)
  UDP-Glc biosynthesis, Glc => UDP-Glc (M00549)
  Galactonate degradation, De Ley-Doudoroff pathway, galactonate => glycerate-3P (M00552)
  Betaine biosynthesis, choline => betaine (M00555)
  Glycine cleavage system (M00621)
  Assimilatory nitrate reduction, nitrate => ammonia (M00531)
  Isoleucine biosynthesis, threonine => 2-oxobutanoate => isoleucine (M00570)
  F-type ATPase, prokaryotes and chloroplasts (M00157)
  Leucine biosynthesis, 2-oxoisovalerate => 2-oxoisocaproate (M00432)
  Fatty acid biosynthesis, initiation (M00082)
  Fatty acid biosynthesis, elongation (M00083)
  Pyruvate oxidation, pyruvate => acetyl-CoA (M00307)
  Phosphatidylcholine (PC) biosynthesis, PE => PC (M00091)
  Phosphatidylethanolamine (PE) biosynthesis, PA => PS => PE (M00093)
  CAM (Crassulacean acid metabolism), light (M00169)
  Arginine biosynthesis, ornithine => arginine (M00844)
  Glycogen biosynthesis, glucose-1P => glycogen/starch (M00854)
  Lipoic acid biosynthesis, plants and bacteria, octanoyl-ACP => dihydrolipoyl-E2/H (M00881)
  Molybdenum cofactor biosynthesis, GTP => molybdenum cofactor (M00880)
  Pyrimidine deoxyribonucleotide biosynthesis, UDP => dTTP (M00938)
  Guanine ribonucleotide degradation, GMP => Urate (M00959)
  UDP-GlcNAc biosynthesis, prokaryotes, Fru-6P => UDP-GlcNAc (M00909)
  Adenine ribonucleotide degradation, AMP => Urate (M00958)
  UDP-MurNAc biosynthesis, Fru-6P => UDP-MurNAc (M00995)
  GDP-L-Fuc biosynthesis, GDP-Man => GDP-L-Fuc (M01016)
  PreQ1 biosynthesis, GTP => 7-Aminomethyl-7-deazaguanine (M00988)
  UDP-Xyl/L-Ara biosynthesis, UDP-Glc => UDP-Xyl => UDP-L-Ala (M00997)
  UDP-GlcA/GalA biosynthesis, UDP-Glc => UDP-GlcA => UDP-GalA (M00999)
  UDP-QuiNAc biosynthesis, UDP-GlcNAc => UDP-QuiNAc (M01009)
